One subsystem of agita_genomic (mishakula-group/Dechloromonas_agitata_GSM), a genome-scale metabolic model of an organism or community that the file does not name: 8 reactions and 10 genes.
The model file names no subsystems; reactions are grouped by the subsystem or pathway that their identifiers have in BiGG, VMH, KEGG or MetaCyc, so a group may be only a fragment of its pathway.

1. L-Glutamate:NADP+ oxidoreductase (transaminating), EC 1.4.1.13, 2.6.1.53
   2-Oxoglutarate0 [agitata_c] + L-Glutamine0 [agitata_c] + H+0 [agitata_c] + NADPH0 [agitata_c] + 0.01 agitata_GLUS_nadph_agitata_c lower bound [fraction_reaction] -> 2 L-Glutamate0 [agitata_c] + NADP0 [agitata_c]
   Genes: agitata_NZ_KI912532_1_628605_627139 and agitata_NZ_KI912532_1_633227_628635

2. Carbon-dioxide:ammonia ligase (ADP-forming,carbamate-phosphorylating), EC 6.3.4.16, 2.7.2.5
   2 ATP0 [agitata_c] + CO20 [agitata_c] + H2O0 [agitata_c] + NH30 [agitata_c] + 0.01 agitata_CPS_agitata_c upper bound [fraction_reaction] -> 2 ADP0 [agitata_c] + Carbamoylphosphate0 [agitata_c] + 3 H+0 [agitata_c] + Phosphate0 [agitata_c]
   Genes: agitata_NZ_KI912532_1_33370_30224

3. nitric-oxide:ferricytochrome-c oxidoreductase, EC 1.7.2.1, 1.9.3.2
   Cytochrome c2+0 [agitata_c] + 2 H+0 [agitata_c] + Nitrite0 [agitata_e] + 0.01 agitata_rxn00567_c0 lower bound [fraction_reaction] -> Cytochrome c3+0 [agitata_c] + H2O0 [agitata_e] + NO0 [agitata_e]
   Genes: agitata_NZ_KI912532_1_3582549_3580957

4. ammonia:ferricytochrome-c oxidoreductase, EC 1.7.2.2
   6 Cytochrome c3+0 + 2 H2O0 + NH30 -> 6 Cytochrome c2+0 + 8 H+0 + Nitrite0  (agitata_c)
   Genes: agitata_NZ_KI912532_1_946801_945485 Closed in the default model.

5. Nitrite reductase (NAD(P)H), EC 1.7.1.4, 1.6.6.4
   5 H+0 [agitata_c] + 3 NADPH0 [agitata_c] + Nitrite0 [agitata_c] + 0.01 agitata_NTRIR2y_agitata_c lower bound [fraction_reaction] -> 2 H2O0 [agitata_c] + 3 NADP0 [agitata_c] + NH30 [agitata_c]
   Genes: agitata_NZ_KI912532_1_1847449_1849848

6. hydroxylamine dehydrogenase, EC 1.7.2.6
   4 Cytochrome c3+0 [agitata_c] + H2O0 [agitata_c] + Hydroxylamine0 [agitata_c] + 0.01 agitata_rxn40053_c0 upper bound [fraction_reaction] -> 4 Cytochrome c2+0 [agitata_c] + 5 H+0 [agitata_e] + Nitrite0 [agitata_c]
   Genes: agitata_NZ_KI912532_1_946801_945485

7. nitrite:NAD+ oxidoreductase, EC 1.7.1.1, 1.6.6.1
   H+0 [agitata_c] + NADH0 [agitata_c] + Nitrate0 [agitata_c] + 0.01 agitata_NITR_agitata_c lower bound [fraction_reaction] -> H2O0 [agitata_c] + NAD0 [agitata_c] + Nitrite0 [agitata_c]
   Genes: agitata_NZ_KI912532_1_1407206_1406037 and agitata_NZ_KI912532_1_1543870_1542959 and (agitata_NZ_KI912532_1_1669577_1672087 or agitata_NZ_KI912532_1_1843302_1845971) and agitata_NZ_KI912532_1_1847449_1849848

8. nitrite:NADP+ oxidoreductase, EC 1.7.1.3, 1.6.6.3
   H+0 [agitata_c] + NADPH0 [agitata_c] + Nitrate0 [agitata_c] + 0.01 agitata_rxn00572_agitata_c0_agitata_c lower bound [fraction_reaction] -> H2O0 [agitata_c] + NADP0 [agitata_c] + Nitrite0 [agitata_c]
   Genes: agitata_NZ_KI912532_1_1407206_1406037

Genes: agitata_NZ_KI912532_1_628605_627139, agitata_NZ_KI912532_1_633227_628635, agitata_NZ_KI912532_1_33370_30224, agitata_NZ_KI912532_1_3582549_3580957, agitata_NZ_KI912532_1_1847449_1849848, agitata_NZ_KI912532_1_1407206_1406037, agitata_NZ_KI912532_1_1543870_1542959, agitata_NZ_KI912532_1_1669577_1672087, agitata_NZ_KI912532_1_1843302_1845971, agitata_NZ_KI912532_1_946801_945485

Subsystem: Nitrogen metabolism